Porphyrin and chlorophyll metabolism in Clostridioides difficile BI1
Subsystem of Clostridioides_4 (cgj-tang/MAMBO_MCMC_run), a genome-scale metabolic model of Clostridioides difficile BI1. It holds 22 reactions and 13 genes.
The model file names no subsystems; reactions are grouped by the subsystem or pathway that their identifiers have in BiGG, VMH, KEGG or MetaCyc, so a group may be only a fragment of its pathway.

1. 5 aminolevulinate hydro lyase adding 5 aminolevulinate and cyclizing porphobilinogen forming (rxn00029_c0), EC 4.2.1.24
   2 5-Aminolevulinate → 2 H2O + H+ + Porphobilinogen  (cytosol_0)
   Genes: fig|699034.5.peg.3414

2. porphobilinogen 4 2 carboxyethyl 3 carboxymethylpyrrol 2 ylmethyltransferase hydrolysing (rxn00060_c0), EC 2.5.1.61, 4.3.1.8
   H2O + 4 Porphobilinogen → 4 NH3 + Hydroxymethylbilane  (cytosol_0)
   Genes: fig|699034.5.peg.3416

3. Hydroxymethylbilane hydro-lyase(cyclizing) (rxn02264_c0), EC 4.2.1.75
   Hydroxymethylbilane ⇌ H2O + UroporphyrinogenIII  (cytosol_0)
   Genes: fig|699034.5.peg.3415

4. L-threonine-O-3-phosphate carboxy-lyase (rxn04385_c0), EC 4.1.1.81
   H+ + L-Threonine phosphate → CO2 + (R)-1-Aminopropan-2-yl phosphate  (cytosol_0)
   Genes: fig|699034.5.peg.3427

5. adenosylcobyric acid:(R)-1-aminopropan-2-yl phosphate ligase (rxn04384_c0), EC 6.3.1.10
   ATP + (R)-1-Aminopropan-2-yl phosphate + Adenosylcobyric acid ⇌ ADP + Phosphate + H+ + Adenosyl cobinamide phosphate  (cytosol_0)
   Genes: fig|699034.5.peg.3428

6. Adenosyl cobinamide kinase (rxn03536_c0), EC 2.7.1.156
   ATP + Adenosyl cobinamide ⇌ ADP + H+ + Adenosyl cobinamide phosphate  (cytosol_0)
   Genes: fig|699034.5.peg.3433

7. Adenosyl cobinamide phosphate guanyltransferase (rxn03537_c0), EC 2.7.7.62
   GTP + Adenosyl cobinamide phosphate ⇌ PPi + H+ + Adenosylcobinamide-GDP  (cytosol_0)
   Genes: fig|699034.5.peg.3433

8. Adenosylcobalamin 5'-phosphate synthase (rxn03538_c0), EC 2.7.8.26
   alpha-Ribazole + Adenosylcobinamide-GDP ⇌ H+ + GMP + Calomide  (cytosol_0)
   Genes: fig|699034.5.peg.3432

9. rxn04413 (rxn04413_c0), EC 2.7.1.156
   GTP + Adenosyl cobinamide ⇌ GDP + H+ + Adenosyl cobinamide phosphate  (cytosol_0)
   Genes: fig|699034.5.peg.3433

10. adenosylcobyric acid synthase (glutamine-hydrolysing) (rxn03540_c0), EC 6.3.5.10
   4 H2O + 4 ATP + 4 L-Glutamine + Adenosyl cobyrinate diamide ⇌ 4 ADP + 4 Phosphate + 4 L-Glutamate + 4 H+ + Adenosylcobyric acid  (cytosol_0)
   Genes: fig|699034.5.peg.3430

11. L-Glutamate:tRNA(Glu) ligase (AMP-forming) (rxn06937_c0), EC 6.1.1.17, 6.1.1.24
   ATP + L-Glutamate + tRNA-Glu → PPi + AMP + H+ + L-Glutamyl-tRNA-Glu  (cytosol_0)
   Genes: fig|699034.5.peg.55

12. adenosylcobyric acid:(R)-1-aminopropan-2-ol ligase (ADP-forming) (rxn05054_c0), EC 6.3.1.10
   ATP + 1-Aminopropan-2-ol + Adenosylcobyric acid ⇌ ADP + Phosphate + H+ + Adenosyl cobinamide  (cytosol_0)
   Genes: fig|699034.5.peg.3428

13. Coproporphyrinogen:oxygen oxidoreductase(decarboxylating) (rxn02303_c0), EC 1.3.3.3
   O2 + 2 H+ + CoproporphyrinogenIII ⇌ 2 H2O + 2 CO2 + ProtoporphyrinogenIX  (cytosol_0)
   Genes: fig|699034.5.peg.2469

14. Nicotinate nucleotide dimethylbenzimidazole phospho D ribosyltransferase (rxn02897_c0), EC 2.4.2.21
   Nicotinate ribonucleotide + Dimethylbenzimidazole ⇌ H+ + Niacin + alpha-Ribazole 5'-phosphate  (cytosol_0)
   Genes: fig|699034.5.peg.3434

15. alpha-ribazole 5-phosphate phosphatase (rxn03150_c0), EC 3.1.3.73
   H2O + alpha-Ribazole 5'-phosphate → Phosphate + alpha-Ribazole  (cytosol_0)
   Genes: fig|699034.5.peg.3431

16. S-Adenosyl-L-methionine:uroporphyrin-III C-methyltransferase (rxn02774_c0), EC 1.3.1.76
   NAD + Precorrin 2 → NADH + 2 H+ + Sirohydrochlorin  (cytosol_0)
   Genes: unknown gene

17. sirohydrochlorin cobalt-lyase (rxn04045_c0), EC 4.99.1.3
   Co2+ + Sirohydrochlorin ⇌ 2 H+ + Cobalt-precorrin 2  (cytosol_0)
   Genes: fig|699034.5.peg.3417

18. S-Adenosyl-L-methionine:uroporphyrin-III C-methyltransferase (rxn02056_c0), EC 4.99.1.4
   Sirohydrochlorin + Fe2+ → 2 H+ + Siroheme  (cytosol_0)
   Genes: unknown gene

19. protoheme ferro lyase protoporphyrin forming (rxn00224_c0), EC 4.99.1.1
   Heme + 2 H+ → Protoporphyrin + Fe2+  (cytosol_0)
   Genes: unknown gene

20. Protoporphyrinogen-IX:oxygen oxidoreductase (rxn02304_c0), EC 1.3.3.4
   6 H2O + 2 Protoporphyrin → 3 O2 + 2 ProtoporphyrinogenIX  (cytosol_0)
   Genes: unknown gene

21. Uroporphyrinogen-III carboxy-lyase (rxn02288_c0), EC 4.1.1.37
   4 CO2 + CoproporphyrinogenIII → 4 H+ + UroporphyrinogenIII  (cytosol_0)
   Genes: unknown gene

22. ATP:cobinamide Cobeta-adenosyltransferase (rxn05029_c0), EC 2.5.1.17
   ATP + H+ + Cobinamide → Triphosphate + Adenosyl cobinamide  (cytosol_0)
   Genes: unknown gene